A KEGG organism pathway
Organism: Klebsiella oxytoca CAV1374 (Prokaryotes > Bacteria > Enterobacteria > Klebsiella)
Derived from the reference map by orthology, which does not show that the pathway is active here.

Reaction sequence 1:
1. Acetyl-CoA + Oxaloacetate <=> Citrate. Citrate + CoA <=> Acetyl-CoA + H2O + Oxaloacetate (R00351, EC 2.3.3.1). Catalysed by citrate synthase: gltA (AB185_16695), gltA (AB185_27580).
2. Citrate <=> cis-Aconitate. Citrate <=> cis-Aconitate + H2O (R01325, EC 4.2.1.3). Catalysed by aconitate hydratase: AB185_23785; aconitate hydratase 2 / 2-methylisocitrate dehydratase: AB185_31365, AB185_25560.
3. cis-Aconitate <=> Isocitrate. Isocitrate <=> cis-Aconitate + H2O (R01900, EC 4.2.1.3). Catalysed by aconitate hydratase: AB185_23785; aconitate hydratase 2 / 2-methylisocitrate dehydratase: AB185_31365, AB185_25560.
4. Isocitrate => Glyoxylate. Isocitrate <=> Succinate + Glyoxylate (R00479, EC 4.1.3.1). Catalysed by isocitrate/methylisocitrate lyase: AB185_05545.
5. Acetyl-CoA + Glyoxylate <=> (S)-Malate. (S)-Malate + CoA <=> Acetyl-CoA + H2O + Glyoxylate (R00472, EC 2.3.3.9). Catalysed by malate synthase: AB185_05550.
6. (S)-Malate <=> Oxaloacetate. (S)-Malate + NAD+ <=> Oxaloacetate + NADH + H+ (R00342, EC 1.1.1.37). Catalysed by malate dehydrogenase: AB185_09780.

Further reactions:
- Acetyl-CoA => Acetoacetyl-CoA. 2 Acetyl-CoA <=> CoA + Acetoacetyl-CoA (R00238, EC 2.3.1.9). Catalysed by acetyl-CoA C-acetyltransferase: AB185_11885, AB185_12150.
- (R)-Methylmalonyl-CoA <=> Succinyl-CoA (R00833, EC 5.4.99.2). Catalysed by methylmalonyl-CoA mutase: AB185_11585.
- 2-Phosphoglycolate => Glycolate. 2-Phosphoglycolate + H2O <=> Glycolate + Orthophosphate (R01334, EC 3.1.3.18). Catalysed by phosphoglycolate phosphatase: AB185_09180.
- Hydrogen peroxide => Oxygen. 2 Hydrogen peroxide <=> Oxygen + 2 H2O (R00009, EC 1.11.1.6). Catalysed by catalase: AB185_15895, katE (AB185_23975).
- Glycine => L-Serine. 5,10-Methylenetetrahydrofolate + Glycine + H2O <=> Tetrahydrofolate + L-Serine (R00945, EC 2.1.2.1). Catalysed by glycine hydroxymethyltransferase: AB185_14535.
- Hydroxypyruvate => D-Glycerate. D-Glycerate + NAD+ <=> Hydroxypyruvate + NADH + H+ (R01388, EC 1.1.1.81). Catalysed by glyoxylate/hydroxypyruvate/2-ketogluconate reductase: AB185_08310; glyoxylate/hydroxypyruvate reductase: ghrA (AB185_25020), AB185_13705.
- Hydroxypyruvate => D-Glycerate. D-Glycerate + NADP+ <=> Hydroxypyruvate + NADPH + H+ (R01392, EC 1.1.1.79, 1.1.1.81). Catalysed by glyoxylate/hydroxypyruvate/2-ketogluconate reductase: AB185_08310; glyoxylate/hydroxypyruvate reductase: ghrA, AB185_13705.
- Glycine => Ammonia. Glycine + Tetrahydrofolate + NAD+ <=> 5,10-Methylenetetrahydrofolate + Ammonia + CO2 + NADH + H+ (R01221, EC 1.4.1.27). Catalysed by glycine cleavage system P protein (glycine dehydrogenase): AB185_11645; dihydrolipoyl dehydrogenase: AB185_31385, AB185_22655; glycine cleavage system T protein (aminomethyltransferase): gcvT (AB185_11635); glycine cleavage system H protein: AB185_11640.
- L-Glutamate => L-threo-3-Methylaspartate. L-threo-3-Methylaspartate <=> L-Glutamate (R00262, EC 5.4.99.1). Catalysed by methylaspartate mutase sigma subunit: AB185_27480; methylaspartate mutase epsilon subunit: AB185_27490.
- L-threo-3-Methylaspartate => Mesaconate. L-threo-3-Methylaspartate <=> Mesaconate + Ammonia (R03696, EC 4.3.1.2). Catalysed by methylaspartate ammonia-lyase: AB185_27495.
- Glyoxylate => 2-Hydroxy-3-oxopropanoate. 2 Glyoxylate <=> 2-Hydroxy-3-oxopropanoate + CO2 (R00013, EC 4.1.1.47). Catalysed by tartronate-semialdehyde synthase: AB185_29100.
- Formate <=> CO2. Formate + NAD+ <=> H+ + CO2 + NADH (R00519, EC 1.17.1.9). Catalysed by formate dehydrogenase major subunit: AB185_06880, AB185_06885; formate dehydrogenase iron-sulfur subunit: AB185_06890; formate dehydrogenase subunit gamma: AB185_06895.
- Glycolaldehyde <=> Glycolate. Glycolaldehyde + NAD+ + H2O <=> Glycolate + NADH + H+ (R01333, EC 1.2.1.21). Catalysed by lactaldehyde dehydrogenase / glycolaldehyde dehydrogenase: AB185_21735.
- Glycolate <=> Glyoxylate. Glycolate + NADP+ <=> Glyoxylate + NADPH + H+ (R00465, EC 1.1.1.79). Catalysed by glyoxylate/hydroxypyruvate/2-ketogluconate reductase: AB185_08310; glyoxylate/hydroxypyruvate reductase: ghrA, AB185_13705.
- L-Glutamate => L-Glutamine. ATP + L-Glutamate + Ammonia <=> ADP + Orthophosphate + L-Glutamine (R00253, EC 6.3.1.2). Catalysed by glutamine synthetase: glnA (AB185_06935).
- Hydroxypyruvate <=> 2-Hydroxy-3-oxopropanoate (R01394, EC 5.3.1.22). Catalysed by hydroxypyruvate isomerase: AB185_29095.
- D-Glycerate <=> 2-Hydroxy-3-oxopropanoate. D-Glycerate + NAD+ <=> 2-Hydroxy-3-oxopropanoate + NADH + H+ (R01745, EC 1.1.1.60). Catalysed by 2-hydroxy-3-oxopropionate reductase: garR (AB185_10335).
- D-Glycerate <=> 2-Hydroxy-3-oxopropanoate. D-Glycerate + NADP+ <=> 2-Hydroxy-3-oxopropanoate + NADPH + H+ (R01747, EC 1.1.1.60). Catalysed by 2-hydroxy-3-oxopropionate reductase: garR.
- D-Glycerate => 2-Phospho-D-glycerate. D-Glycerate + ATP <=> 2-Phospho-D-glycerate + ADP (R08572, EC 2.7.1.165). Catalysed by glycerate 2-kinase: AB185_12790, AB185_29065, AB185_11865, AB185_10340.
- Acetate => Acetyl-CoA. ATP + Acetate + CoA <=> AMP + Diphosphate + Acetyl-CoA (R00235, EC 6.2.1.1). Catalysed by acetyl-CoA synthetase: AB185_34360.
- (R,R)-Tartaric acid <=> Oxaloacetate. (R,R)-Tartaric acid <=> Oxaloacetate + H2O (R00339, EC 4.2.1.32). Catalysed by L(+)-tartrate dehydratase alpha subunit: AB185_09810; L(+)-tartrate dehydratase beta subunit: AB185_09815.
- 4-Hydroxy-2-oxoglutarate <=> Pyruvate + Glyoxylate (R00470, EC 4.1.3.42). Catalysed by 2-dehydro-3-deoxyphosphogluconate aldolase / (4S)-4-hydroxy-2-oxoglutarate aldolase: AB185_17995.
- N-Formylderivatives => Formate. N-Formyl-L-glutamate + H2O <=> Formate + L-Glutamate (R00525, EC 3.5.1.68). Catalysed by N-formylglutamate deformylase: AB185_30440.
- N-Formylderivatives => Formate. 10-Formyltetrahydrofolate + H2O <=> Formate + Tetrahydrofolate (R00944, EC 3.5.1.10). Catalysed by formyltetrahydrofolate deformylase: AB185_18810.
- Ethylene glycol <=> Glycolaldehyde. Ethylene glycol + NAD+ <=> Glycolaldehyde + NADH + H+ (R01781, EC 1.1.1.77). Catalysed by lactaldehyde reductase: AB185_13075.
- meso-Tartaric acid <=> 2-Hydroxy-3-oxosuccinate. meso-Tartaric acid + NAD+ <=> 2-Hydroxy-3-oxosuccinate + NADH + H+ (R02545, EC 1.1.1.93). Catalysed by tartrate dehydrogenase/decarboxylase / D-malate dehydrogenase: AB185_25230.
- (R,R)-Tartaric acid <=> 2-Hydroxy-3-oxosuccinate. (R,R)-Tartaric acid + NAD+ <=> 2-Hydroxy-3-oxosuccinate + NADH + H+ (R06180, EC 1.1.1.93). Catalysed by tartrate dehydrogenase/decarboxylase / D-malate dehydrogenase: AB185_25230.

This pathway is Glyoxylate and dicarboxylate metabolism - Klebsiella oxytoca CAV1374.
KEGG pathway koc00630
Class: Metabolism > Carbohydrate metabolism

Modules complete in this genome:
- Glyoxylate cycle (M00012)
- Glycine cleavage system (M00621)
